Alternate Carbon Metabolism in an organism or community that the file does not name
Subsystem of bin38.mdl (vicru93/Community-scale-metabolic-modelling-in-AD), a genome-scale metabolic model of an organism or community that the file does not name. It holds 7 reactions and 16 genes.
The model file names no subsystems; reactions are grouped by the subsystem or pathway that their identifiers have in BiGG, VMH, KEGG or MetaCyc, so a group may be only a fragment of its pathway.

- H2O + LACT <-> D-Glucose + Galactose in the cytosol. Lactose galactohydrolase (EC 3.2.1.108, 3.2.1.23), encoded by bin38_IDBA_re-assembly_contigs.fa_assembly.RAST.CDS.211 and bin38_IDBA_re-assembly_contigs.fa_assembly.RAST.CDS.211_mRNA and bin38_IDBA_re-assembly_contigs.fa_assembly.RAST.CDS.1173_mRNA and bin38_IDBA_re-assembly_contigs.fa_assembly.RAST.CDS.1173. Rhea 10079, 28662; KEGG R06114, R01100; MetaNetX MNXR101000.
- Maltose + Maltohexaose <-> D-Glucose + Maltoheptaose in the cytosol. Amylomaltase (maltohexaose) (EC 2.4.1.25), encoded by bin38_IDBA_re-assembly_contigs.fa_assembly.RAST.CDS.1418_mRNA and bin38_IDBA_re-assembly_contigs.fa_assembly.RAST.CDS.1418. MetaNetX MNXR138050.
- Acetyl-CoA + Maltose -> CoA + Acetyl-maltose in the cytosol. Acetyl-CoA:maltose O-acetyltransferase (EC 2.3.1.79), encoded by bin38_IDBA_re-assembly_contigs.fa_assembly.RAST.CDS.678 and bin38_IDBA_re-assembly_contigs.fa_assembly.RAST.CDS.678_mRNA. Rhea 10459; KEGG R06251, R01556; MetaNetX MNXR101351.
- D-mannose-6-phosphate <-> D-fructose-6-phosphate in the cytosol. D-mannose-6-phosphate aldose-ketose-isomerase (EC 5.3.1.8), encoded by bin38_IDBA_re-assembly_contigs.fa_assembly.RAST.CDS.1515_mRNA and bin38_IDBA_re-assembly_contigs.fa_assembly.RAST.CDS.1515. Rhea 12359; KEGG R00772; MetaNetX MNXR138575.
- H2O + Glycerone-phosphate -> Phosphate + Glycerone in the cytosol. Glycerone phosphate phosphohydrolase (alkaline optimum) (EC 3.1.3.1, 3.1.3.2), encoded by bin38_IDBA_re-assembly_contigs.fa_assembly.RAST.CDS.2564_mRNA and bin38_IDBA_re-assembly_contigs.fa_assembly.RAST.CDS.2564 and bin38_IDBA_re-assembly_contigs.fa_assembly.RAST.CDS.552_mRNA and bin38_IDBA_re-assembly_contigs.fa_assembly.RAST.CDS.552. Rhea 51729, 51731; KEGG R01010; MetaNetX MNXR95764.
- Phosphate + Maltohexaose <-> Glucose-1-phosphate + Maltopentaose in the cytosol. Maltodextrin phosphorylase (maltohexaose), encoded by bin38_IDBA_re-assembly_contigs.fa_assembly.RAST.CDS.2453 and bin38_IDBA_re-assembly_contigs.fa_assembly.RAST.CDS.2453_mRNA. MetaNetX MNXR138620, MNXR140397.
- Phosphate + Maltopentaose <-> Glucose-1-phosphate + Maltotetraose in the cytosol. Maltodextrin phosphorylase (maltopentaose), encoded by bin38_IDBA_re-assembly_contigs.fa_assembly.RAST.CDS.2453 and bin38_IDBA_re-assembly_contigs.fa_assembly.RAST.CDS.2453_mRNA. MetaNetX MNXR140396, MNXR138619.